Bacillota_E_sp_3 (MetabioinfomicsLab/Sanguineti_2025_code): seed.pwy388
Organism: an organism or community that the file does not name
4 reactions and 1 gene.

reaction | equation | compartment | EC | gene rule | PMID
rxn01270_c0: L-arogenate:2-oxoglutarate aminotransferase | Oxaloacetate + Pretyrosine <=> L-Aspartate + Prephenate | cytosol | 2.6.1.57 | - | -
rxn00493_c0: L-Phenylalanine:2-oxoglutarate aminotransferase | 2-Oxoglutarate + L-Phenylalanine <=> L-Glutamate + Phenylpyruvate | cytosol | 2.6.1.1 | mca_mca_bin_173119_contig_78321_2739_1567 | -
rxn00527_c0: L-Tyrosine:2-oxoglutarate aminotransferase | 2-Oxoglutarate + L-Tyrosine <=> L-Glutamate + p-hydroxyphenylpyruvate | cytosol | 2.6.1.1 | mca_mca_bin_173119_contig_78321_2739_1567 | -
rxn05108_c0: 2-keto-4-methylthiobutyrate transamination | L-Glutamate + 4-methylthio 2-oxobutyrate <=> L-Methionine + 2-Oxoglutarate | cytosol | 2.6.1.57 | - | -